One subsystem of Mus musculus (SchroederLabWSU/ecMMU1868-TPS), a genome-scale metabolic model of Mus musculus: 2837 reactions and 84 genes (part 2 of 19).

163. Enoyl Coenzyme A Hydratase
   Trans,Cis-Lauro-2,6-Dienoyl Coenzyme A [mitochondrion] + H2O [mitochondrion] + 0.00154275 prot_Q8BH95 [cytoplasm] → (3S)-3-Hydroxydodec-Cis-6-Enoyl Coenzyme A [mitochondrion]
   Genes: Echs1

164. Enoyl Coenzyme A Hydratase (reversible)
   (3S)-3-Hydroxydodec-Cis-6-Enoyl Coenzyme A [mitochondrion] + 0.00154275 prot_Q8BH95 [cytoplasm] → Trans,Cis-Lauro-2,6-Dienoyl Coenzyme A [mitochondrion] + H2O [mitochondrion]
   Genes: Echs1

165. Enoyl Coenzyme A Hydratase
   Trans,Cis-Lauro-2,6-Dienoyl Coenzyme A [mitochondrion] + H2O [mitochondrion] + 0.00405221 prot_Q8BMS1 [cytoplasm] → (3S)-3-Hydroxydodec-Cis-6-Enoyl Coenzyme A [mitochondrion]
   Genes: Hadha

166. Enoyl Coenzyme A Hydratase (reversible)
   (3S)-3-Hydroxydodec-Cis-6-Enoyl Coenzyme A [mitochondrion] + 0.00405221 prot_Q8BMS1 [cytoplasm] → Trans,Cis-Lauro-2,6-Dienoyl Coenzyme A [mitochondrion] + H2O [mitochondrion]
   Genes: Hadha

167. Enoyl Coenzyme A Hydratase
   Trans,Cis-Lauro-2,6-Dienoyl Coenzyme A [mitochondrion] + H2O [mitochondrion] + 0.00157104 prot_Q9R0Z4 [cytoplasm] → (3S)-3-Hydroxydodec-Cis-6-Enoyl Coenzyme A [mitochondrion]
   Genes: Ehhadh

168. Enoyl Coenzyme A Hydratase (reversible)
   (3S)-3-Hydroxydodec-Cis-6-Enoyl Coenzyme A [mitochondrion] + 0.00157104 prot_Q9R0Z4 [cytoplasm] → Trans,Cis-Lauro-2,6-Dienoyl Coenzyme A [mitochondrion] + H2O [mitochondrion]
   Genes: Ehhadh

169. Enoyl Coenzyme A Hydratase
   Trans,Cis-Lauro-2,6-Dienoyl Coenzyme A [mitochondrion] + H2O [mitochondrion] + 0.000219595 prot_A0A0G2JER1 [cytoplasm] → (3S)-3-Hydroxydodec-Cis-6-Enoyl Coenzyme A [mitochondrion]
   Genes: Hadhb

170. Enoyl Coenzyme A Hydratase (reversible)
   (3S)-3-Hydroxydodec-Cis-6-Enoyl Coenzyme A [mitochondrion] + 0.000219595 prot_A0A0G2JER1 [cytoplasm] → Trans,Cis-Lauro-2,6-Dienoyl Coenzyme A [mitochondrion] + H2O [mitochondrion]
   Genes: Hadhb

171. Dodecenoyl Coenzyme A Isomerase (reversible)
   Trans,Cis-Lauro-2,6-Dienoyl Coenzyme A [mitochondrion] + 0.014322 prot_A0A3Q4EC00 [cytoplasm] → Cis,Cis-3,6-Dodecadienoyl Coenzyme A [mitochondrion]
   Genes: Eci1

172. Acetyl Coenzyme A C-Acyltransferase (reversible)
   Cis,Cis-3,6-Dodecadienoyl Coenzyme A [mitochondrion] + Acetyl Coenzyme A [mitochondrion] + 1.54188 prot_Q3UKH3 [cytoplasm] → 3-Oxo-Cis,Cis-5,8-Tetradecadienoyl Coenzyme A [mitochondrion] + CoA [mitochondrion]
   Genes: Acaa2

173. 3-Hydroxyacyl Coenzyme A Dehydrogenase (reversible)
   3-Oxo-Cis,Cis-5,8-Tetradecadienoyl Coenzyme A [mitochondrion] + H+ [mitochondrion] + NADH [mitochondrion] + 0.112645 prot_P51660 [cytoplasm] → 3(S)-Hydroxy-5Z,8Z-Tetradecadienoyl Coenzyme A [mitochondrion] + NAD+ [mitochondrion]
   Genes: Hsd17b4

174. 3-Hydroxyacyl Coenzyme A Dehydrogenase
   3(S)-Hydroxy-5Z,8Z-Tetradecadienoyl Coenzyme A [mitochondrion] + NAD+ [mitochondrion] + 0.112645 prot_P51660 [cytoplasm] → 3-Oxo-Cis,Cis-5,8-Tetradecadienoyl Coenzyme A [mitochondrion] + H+ [mitochondrion] + NADH [mitochondrion]
   Genes: Hsd17b4

175. 3-Hydroxyacyl Coenzyme A Dehydrogenase (reversible)
   3-Oxo-Cis,Cis-5,8-Tetradecadienoyl Coenzyme A [mitochondrion] + H+ [mitochondrion] + NADH [mitochondrion] + 0.0132407 prot_Q9R0Z4 [cytoplasm] → 3(S)-Hydroxy-5Z,8Z-Tetradecadienoyl Coenzyme A [mitochondrion] + NAD+ [mitochondrion]
   Genes: Ehhadh

176. 3-Hydroxyacyl Coenzyme A Dehydrogenase
   3(S)-Hydroxy-5Z,8Z-Tetradecadienoyl Coenzyme A [mitochondrion] + NAD+ [mitochondrion] + 0.137958 prot_Q9R0Z4 [cytoplasm] → 3-Oxo-Cis,Cis-5,8-Tetradecadienoyl Coenzyme A [mitochondrion] + H+ [mitochondrion] + NADH [mitochondrion]
   Genes: Ehhadh

177. 3-Hydroxyacyl Coenzyme A Dehydrogenase (reversible)
   3-Oxo-Cis,Cis-5,8-Tetradecadienoyl Coenzyme A [mitochondrion] + H+ [mitochondrion] + NADH [mitochondrion] + 0.00526876 prot_Q61425 [cytoplasm] → 3(S)-Hydroxy-5Z,8Z-Tetradecadienoyl Coenzyme A [mitochondrion] + NAD+ [mitochondrion]
   Genes: Hadh

178. 3-Hydroxyacyl Coenzyme A Dehydrogenase
   3(S)-Hydroxy-5Z,8Z-Tetradecadienoyl Coenzyme A [mitochondrion] + NAD+ [mitochondrion] + 0.00526876 prot_Q61425 [cytoplasm] → 3-Oxo-Cis,Cis-5,8-Tetradecadienoyl Coenzyme A [mitochondrion] + H+ [mitochondrion] + NADH [mitochondrion]
   Genes: Hadh

179. 3-Hydroxyacyl Coenzyme A Dehydrogenase (reversible)
   3-Oxo-Cis,Cis-5,8-Tetradecadienoyl Coenzyme A [mitochondrion] + H+ [mitochondrion] + NADH [mitochondrion] + 1.87659 prot_A2AFQ2 [cytoplasm] → 3(S)-Hydroxy-5Z,8Z-Tetradecadienoyl Coenzyme A [mitochondrion] + NAD+ [mitochondrion]
   Genes: Hsd17b10

180. 3-Hydroxyacyl Coenzyme A Dehydrogenase
   3(S)-Hydroxy-5Z,8Z-Tetradecadienoyl Coenzyme A [mitochondrion] + NAD+ [mitochondrion] + 1.87659 prot_A2AFQ2 [cytoplasm] → 3-Oxo-Cis,Cis-5,8-Tetradecadienoyl Coenzyme A [mitochondrion] + H+ [mitochondrion] + NADH [mitochondrion]
   Genes: Hsd17b10

181. Acetyl Coenzyme A C-Acyltransferase
   3-Oxo-Cis,Cis-5,8-Tetradecadienoyl Coenzyme A [mitochondrion] + CoA [mitochondrion] + 1.53423 prot_Q3UKH3 [cytoplasm] → Cis,Cis-3,6-Dodecadienoyl Coenzyme A [mitochondrion] + Acetyl Coenzyme A [mitochondrion]
   Genes: Acaa2

182. Acetyl Coenzyme A C-Acyltransferase (reversible)
   Cis,Cis-3,6-Dodecadienoyl Coenzyme A [mitochondrion] + Acetyl Coenzyme A [mitochondrion] + 0.408081 prot_A0A0G2JER1 [cytoplasm] → 3-Oxo-Cis,Cis-5,8-Tetradecadienoyl Coenzyme A [mitochondrion] + CoA [mitochondrion]
   Genes: Hadhb

183. Acetyl Coenzyme A C-Acyltransferase
   3-Oxo-Cis,Cis-5,8-Tetradecadienoyl Coenzyme A [mitochondrion] + CoA [mitochondrion] + 0.673437 prot_A0A0G2JER1 [cytoplasm] → Cis,Cis-3,6-Dodecadienoyl Coenzyme A [mitochondrion] + Acetyl Coenzyme A [mitochondrion]
   Genes: Hadhb

184. Acetyl Coenzyme A C-Acyltransferase (reversible)
   Cis,Cis-3,6-Dodecadienoyl Coenzyme A [mitochondrion] + Acetyl Coenzyme A [mitochondrion] + 0.00405221 prot_Q8BMS1 [cytoplasm] → 3-Oxo-Cis,Cis-5,8-Tetradecadienoyl Coenzyme A [mitochondrion] + CoA [mitochondrion]
   Genes: Hadha

185. Acetyl Coenzyme A C-Acyltransferase
   3-Oxo-Cis,Cis-5,8-Tetradecadienoyl Coenzyme A [mitochondrion] + CoA [mitochondrion] + 0.00405221 prot_Q8BMS1 [cytoplasm] → Cis,Cis-3,6-Dodecadienoyl Coenzyme A [mitochondrion] + Acetyl Coenzyme A [mitochondrion]
   Genes: Hadha

186. Dodecenoyl Coenzyme A Isomerase
   Cis,Cis-3,6-Dodecadienoyl Coenzyme A [mitochondrion] + 0.014322 prot_A0A3Q4EC00 [cytoplasm] → Trans,Cis-Lauro-2,6-Dienoyl Coenzyme A [mitochondrion]
   Genes: Eci1

187. Dodecenoyl Coenzyme A Isomerase (reversible)
   Trans,Cis-Lauro-2,6-Dienoyl Coenzyme A [mitochondrion] + 0.0214918 prot_Q3TCD4 [cytoplasm] → Cis,Cis-3,6-Dodecadienoyl Coenzyme A [mitochondrion]
   Genes: Eci2

188. Dodecenoyl Coenzyme A Isomerase
   Cis,Cis-3,6-Dodecadienoyl Coenzyme A [mitochondrion] + 0.0214918 prot_Q3TCD4 [cytoplasm] → Trans,Cis-Lauro-2,6-Dienoyl Coenzyme A [mitochondrion]
   Genes: Eci2

189. Dodecenoyl Coenzyme A Isomerase (reversible)
   Trans,Cis-Lauro-2,6-Dienoyl Coenzyme A [mitochondrion] + 0.0164871 prot_Q9R0Z4 [cytoplasm] → Cis,Cis-3,6-Dodecadienoyl Coenzyme A [mitochondrion]
   Genes: Ehhadh

190. Dodecenoyl Coenzyme A Isomerase
   Cis,Cis-3,6-Dodecadienoyl Coenzyme A [mitochondrion] + 0.0164871 prot_Q9R0Z4 [cytoplasm] → Trans,Cis-Lauro-2,6-Dienoyl Coenzyme A [mitochondrion]
   Genes: Ehhadh

191. Acetyl Coenzyme A C-Acyltransferase (reversible)
   Acetyl Coenzyme A [mitochondrion] + 4-Decenoyl Coenzyme A [mitochondrion] + 1.54188 prot_Q3UKH3 [cytoplasm] → 3-Oxolaur-6-Cis-Enoyl Coenzyme A [mitochondrion] + CoA [mitochondrion]
   Genes: Acaa2

192. 3-Hydroxyacyl Coenzyme A Dehydrogenase (reversible)
   3-Oxolaur-6-Cis-Enoyl Coenzyme A [mitochondrion] + H+ [mitochondrion] + NADH [mitochondrion] + 0.112645 prot_P51660 [cytoplasm] → (3S)-3-Hydroxydodec-Cis-6-Enoyl Coenzyme A [mitochondrion] + NAD+ [mitochondrion]
   Genes: Hsd17b4

193. 3-Hydroxyacyl Coenzyme A Dehydrogenase
   (3S)-3-Hydroxydodec-Cis-6-Enoyl Coenzyme A [mitochondrion] + NAD+ [mitochondrion] + 0.112645 prot_P51660 [cytoplasm] → 3-Oxolaur-6-Cis-Enoyl Coenzyme A [mitochondrion] + H+ [mitochondrion] + NADH [mitochondrion]
   Genes: Hsd17b4

194. 3-Hydroxyacyl Coenzyme A Dehydrogenase (reversible)
   3-Oxolaur-6-Cis-Enoyl Coenzyme A [mitochondrion] + H+ [mitochondrion] + NADH [mitochondrion] + 0.0132407 prot_Q9R0Z4 [cytoplasm] → (3S)-3-Hydroxydodec-Cis-6-Enoyl Coenzyme A [mitochondrion] + NAD+ [mitochondrion]
   Genes: Ehhadh

195. 3-Hydroxyacyl Coenzyme A Dehydrogenase
   (3S)-3-Hydroxydodec-Cis-6-Enoyl Coenzyme A [mitochondrion] + NAD+ [mitochondrion] + 0.137958 prot_Q9R0Z4 [cytoplasm] → 3-Oxolaur-6-Cis-Enoyl Coenzyme A [mitochondrion] + H+ [mitochondrion] + NADH [mitochondrion]
   Genes: Ehhadh

196. 3-Hydroxyacyl Coenzyme A Dehydrogenase (reversible)
   3-Oxolaur-6-Cis-Enoyl Coenzyme A [mitochondrion] + H+ [mitochondrion] + NADH [mitochondrion] + 0.00526876 prot_Q61425 [cytoplasm] → (3S)-3-Hydroxydodec-Cis-6-Enoyl Coenzyme A [mitochondrion] + NAD+ [mitochondrion]
   Genes: Hadh

197. 3-Hydroxyacyl Coenzyme A Dehydrogenase
   (3S)-3-Hydroxydodec-Cis-6-Enoyl Coenzyme A [mitochondrion] + NAD+ [mitochondrion] + 0.00526876 prot_Q61425 [cytoplasm] → 3-Oxolaur-6-Cis-Enoyl Coenzyme A [mitochondrion] + H+ [mitochondrion] + NADH [mitochondrion]
   Genes: Hadh

198. 3-Hydroxyacyl Coenzyme A Dehydrogenase (reversible)
   3-Oxolaur-6-Cis-Enoyl Coenzyme A [mitochondrion] + H+ [mitochondrion] + NADH [mitochondrion] + 1.87659 prot_A2AFQ2 [cytoplasm] → (3S)-3-Hydroxydodec-Cis-6-Enoyl Coenzyme A [mitochondrion] + NAD+ [mitochondrion]
   Genes: Hsd17b10

199. 3-Hydroxyacyl Coenzyme A Dehydrogenase
   (3S)-3-Hydroxydodec-Cis-6-Enoyl Coenzyme A [mitochondrion] + NAD+ [mitochondrion] + 1.87659 prot_A2AFQ2 [cytoplasm] → 3-Oxolaur-6-Cis-Enoyl Coenzyme A [mitochondrion] + H+ [mitochondrion] + NADH [mitochondrion]
   Genes: Hsd17b10

200. Acetyl Coenzyme A C-Acyltransferase
   3-Oxolaur-6-Cis-Enoyl Coenzyme A [mitochondrion] + CoA [mitochondrion] + 1.53423 prot_Q3UKH3 [cytoplasm] → Acetyl Coenzyme A [mitochondrion] + 4-Decenoyl Coenzyme A [mitochondrion]
   Genes: Acaa2

201. Acetyl Coenzyme A C-Acyltransferase (reversible)
   Acetyl Coenzyme A [mitochondrion] + 4-Decenoyl Coenzyme A [mitochondrion] + 0.408081 prot_A0A0G2JER1 [cytoplasm] → 3-Oxolaur-6-Cis-Enoyl Coenzyme A [mitochondrion] + CoA [mitochondrion]
   Genes: Hadhb

202. Acetyl Coenzyme A C-Acyltransferase
   3-Oxolaur-6-Cis-Enoyl Coenzyme A [mitochondrion] + CoA [mitochondrion] + 0.673437 prot_A0A0G2JER1 [cytoplasm] → Acetyl Coenzyme A [mitochondrion] + 4-Decenoyl Coenzyme A [mitochondrion]
   Genes: Hadhb

203. Acetyl Coenzyme A C-Acyltransferase (reversible)
   Acetyl Coenzyme A [mitochondrion] + 4-Decenoyl Coenzyme A [mitochondrion] + 0.00405221 prot_Q8BMS1 [cytoplasm] → 3-Oxolaur-6-Cis-Enoyl Coenzyme A [mitochondrion] + CoA [mitochondrion]
   Genes: Hadha

204. Acetyl Coenzyme A C-Acyltransferase
   3-Oxolaur-6-Cis-Enoyl Coenzyme A [mitochondrion] + CoA [mitochondrion] + 0.00405221 prot_Q8BMS1 [cytoplasm] → Acetyl Coenzyme A [mitochondrion] + 4-Decenoyl Coenzyme A [mitochondrion]
   Genes: Hadha

205. Acetyl Coenzyme A C-Acyltransferase (reversible)
   2(R),6-Dimethyl-Heptanoyl Coenzyme A [mitochondrion] + Acetyl Coenzyme A [mitochondrion] + 1.54188 prot_Q3UKH3 [cytoplasm] → 3-Oxo-4(R),8-Dimethyl-Nonanoyl Coenzyme A [mitochondrion] + CoA [mitochondrion]
   Genes: Acaa2

206. 3-Hydroxyacyl Coenzyme A Dehydrogenase (reversible)
   3-Oxo-4(R),8-Dimethyl-Nonanoyl Coenzyme A [mitochondrion] + H+ [mitochondrion] + NADH [mitochondrion] + 0.00405221 prot_Q8BMS1 [cytoplasm] → 3(S)-Hydroxy-4(R),8-Dimethyl-Nonanoyl Coenzyme A [mitochondrion] + NAD+ [mitochondrion]
   Genes: Hadha

207. 3-Hydroxyacyl Coenzyme A Dehydrogenase
   3(S)-Hydroxy-4(R),8-Dimethyl-Nonanoyl Coenzyme A [mitochondrion] + NAD+ [mitochondrion] + 0.00405221 prot_Q8BMS1 [cytoplasm] → 3-Oxo-4(R),8-Dimethyl-Nonanoyl Coenzyme A [mitochondrion] + H+ [mitochondrion] + NADH [mitochondrion]
   Genes: Hadha

208. 3-Hydroxyacyl Coenzyme A Dehydrogenase (reversible)
   3-Oxo-4(R),8-Dimethyl-Nonanoyl Coenzyme A [mitochondrion] + H+ [mitochondrion] + NADH [mitochondrion] + 0.112645 prot_P51660 [cytoplasm] → 3(S)-Hydroxy-4(R),8-Dimethyl-Nonanoyl Coenzyme A [mitochondrion] + NAD+ [mitochondrion]
   Genes: Hsd17b4

209. 3-Hydroxyacyl Coenzyme A Dehydrogenase
   3(S)-Hydroxy-4(R),8-Dimethyl-Nonanoyl Coenzyme A [mitochondrion] + NAD+ [mitochondrion] + 0.112645 prot_P51660 [cytoplasm] → 3-Oxo-4(R),8-Dimethyl-Nonanoyl Coenzyme A [mitochondrion] + H+ [mitochondrion] + NADH [mitochondrion]
   Genes: Hsd17b4

210. 3-Hydroxyacyl Coenzyme A Dehydrogenase (reversible)
   3-Oxo-4(R),8-Dimethyl-Nonanoyl Coenzyme A [mitochondrion] + H+ [mitochondrion] + NADH [mitochondrion] + 0.00463447 prot_Q9R0Z4 [cytoplasm] → 3(S)-Hydroxy-4(R),8-Dimethyl-Nonanoyl Coenzyme A [mitochondrion] + NAD+ [mitochondrion]
   Genes: Ehhadh

211. 3-Hydroxyacyl Coenzyme A Dehydrogenase
   3(S)-Hydroxy-4(R),8-Dimethyl-Nonanoyl Coenzyme A [mitochondrion] + NAD+ [mitochondrion] + 0.137958 prot_Q9R0Z4 [cytoplasm] → 3-Oxo-4(R),8-Dimethyl-Nonanoyl Coenzyme A [mitochondrion] + H+ [mitochondrion] + NADH [mitochondrion]
   Genes: Ehhadh

212. 3-Hydroxyacyl Coenzyme A Dehydrogenase (reversible)
   3-Oxo-4(R),8-Dimethyl-Nonanoyl Coenzyme A [mitochondrion] + H+ [mitochondrion] + NADH [mitochondrion] + 0.00526876 prot_Q61425 [cytoplasm] → 3(S)-Hydroxy-4(R),8-Dimethyl-Nonanoyl Coenzyme A [mitochondrion] + NAD+ [mitochondrion]
   Genes: Hadh

213. 3-Hydroxyacyl Coenzyme A Dehydrogenase
   3(S)-Hydroxy-4(R),8-Dimethyl-Nonanoyl Coenzyme A [mitochondrion] + NAD+ [mitochondrion] + 0.00526876 prot_Q61425 [cytoplasm] → 3-Oxo-4(R),8-Dimethyl-Nonanoyl Coenzyme A [mitochondrion] + H+ [mitochondrion] + NADH [mitochondrion]
   Genes: Hadh

214. 3-Hydroxyacyl Coenzyme A Dehydrogenase (reversible)
   3-Oxo-4(R),8-Dimethyl-Nonanoyl Coenzyme A [mitochondrion] + H+ [mitochondrion] + NADH [mitochondrion] + 1.87659 prot_A2AFQ2 [cytoplasm] → 3(S)-Hydroxy-4(R),8-Dimethyl-Nonanoyl Coenzyme A [mitochondrion] + NAD+ [mitochondrion]
   Genes: Hsd17b10

215. 3-Hydroxyacyl Coenzyme A Dehydrogenase
   3(S)-Hydroxy-4(R),8-Dimethyl-Nonanoyl Coenzyme A [mitochondrion] + NAD+ [mitochondrion] + 1.87659 prot_A2AFQ2 [cytoplasm] → 3-Oxo-4(R),8-Dimethyl-Nonanoyl Coenzyme A [mitochondrion] + H+ [mitochondrion] + NADH [mitochondrion]
   Genes: Hsd17b10

216. 3-Hydroxyacyl Coenzyme A Dehydrogenase (reversible)
   3-Oxo-4(R),8-Dimethyl-Nonanoyl Coenzyme A [mitochondrion] + H+ [mitochondrion] + NADH [mitochondrion] + 0.000647794 prot_A0A0G2JER1 [cytoplasm] → 3(S)-Hydroxy-4(R),8-Dimethyl-Nonanoyl Coenzyme A [mitochondrion] + NAD+ [mitochondrion]
   Genes: Hadhb

217. 3-Hydroxyacyl Coenzyme A Dehydrogenase
   3(S)-Hydroxy-4(R),8-Dimethyl-Nonanoyl Coenzyme A [mitochondrion] + NAD+ [mitochondrion] + 0.54371 prot_A0A0G2JER1 [cytoplasm] → 3-Oxo-4(R),8-Dimethyl-Nonanoyl Coenzyme A [mitochondrion] + H+ [mitochondrion] + NADH [mitochondrion]
   Genes: Hadhb

218. Acetyl Coenzyme A C-Acyltransferase
   3-Oxo-4(R),8-Dimethyl-Nonanoyl Coenzyme A [mitochondrion] + CoA [mitochondrion] + 1.53423 prot_Q3UKH3 [cytoplasm] → 2(R),6-Dimethyl-Heptanoyl Coenzyme A [mitochondrion] + Acetyl Coenzyme A [mitochondrion]
   Genes: Acaa2

219. Acetyl Coenzyme A C-Acyltransferase (reversible)
   2(R),6-Dimethyl-Heptanoyl Coenzyme A [mitochondrion] + Acetyl Coenzyme A [mitochondrion] + 0.408081 prot_A0A0G2JER1 [cytoplasm] → 3-Oxo-4(R),8-Dimethyl-Nonanoyl Coenzyme A [mitochondrion] + CoA [mitochondrion]
   Genes: Hadhb

220. Acetyl Coenzyme A C-Acyltransferase
   3-Oxo-4(R),8-Dimethyl-Nonanoyl Coenzyme A [mitochondrion] + CoA [mitochondrion] + 0.673437 prot_A0A0G2JER1 [cytoplasm] → 2(R),6-Dimethyl-Heptanoyl Coenzyme A [mitochondrion] + Acetyl Coenzyme A [mitochondrion]
   Genes: Hadhb

221. Acetyl Coenzyme A C-Acyltransferase (reversible)
   2(R),6-Dimethyl-Heptanoyl Coenzyme A [mitochondrion] + Acetyl Coenzyme A [mitochondrion] + 0.00405221 prot_Q8BMS1 [cytoplasm] → 3-Oxo-4(R),8-Dimethyl-Nonanoyl Coenzyme A [mitochondrion] + CoA [mitochondrion]
   Genes: Hadha

222. Acetyl Coenzyme A C-Acyltransferase
   3-Oxo-4(R),8-Dimethyl-Nonanoyl Coenzyme A [mitochondrion] + CoA [mitochondrion] + 0.00405221 prot_Q8BMS1 [cytoplasm] → 2(R),6-Dimethyl-Heptanoyl Coenzyme A [mitochondrion] + Acetyl Coenzyme A [mitochondrion]
   Genes: Hadha

223. Alpha-Methylacyl Coenzyme A Racemase (reversible)
   2(R),6-Dimethyl-Heptanoyl Coenzyme A [mitochondrion] + 0.190221 prot_O09174 [cytoplasm] → 2(S),6-Dimethyl-Heptanoyl Coenzyme A [mitochondrion]
   Genes: Amacr

224. RE3185M
   2(S),6-Dimethyl-Heptanoyl Coenzyme A [mitochondrion] + FAD [mitochondrion] + 28.9744 prot_Q8BJT5 [cytoplasm] → 2,6-Dimethyl-Trans-2-Heptenoyl Coenzyme A [mitochondrion] + FADH2 [mitochondrion]
   Genes: Acadm

225. RE3185M (reversible)
   2,6-Dimethyl-Trans-2-Heptenoyl Coenzyme A [mitochondrion] + FADH2 [mitochondrion] + 50.6054 prot_Q8BJT5 [cytoplasm] → 2(S),6-Dimethyl-Heptanoyl Coenzyme A [mitochondrion] + FAD [mitochondrion]
   Genes: Acadm

226. RE3185M
   2(S),6-Dimethyl-Heptanoyl Coenzyme A [mitochondrion] + FAD [mitochondrion] + 71.26 prot_A0A0R4J083 [cytoplasm] → 2,6-Dimethyl-Trans-2-Heptenoyl Coenzyme A [mitochondrion] + FADH2 [mitochondrion]
   Genes: Acadl

227. RE3185M (reversible)
   2,6-Dimethyl-Trans-2-Heptenoyl Coenzyme A [mitochondrion] + FADH2 [mitochondrion] + 71.26 prot_A0A0R4J083 [cytoplasm] → 2(S),6-Dimethyl-Heptanoyl Coenzyme A [mitochondrion] + FAD [mitochondrion]
   Genes: Acadl

228. RE3185M
   2(S),6-Dimethyl-Heptanoyl Coenzyme A [mitochondrion] + FAD [mitochondrion] + 26.8811 prot_A0A140LHL4 [cytoplasm] → 2,6-Dimethyl-Trans-2-Heptenoyl Coenzyme A [mitochondrion] + FADH2 [mitochondrion]
   Genes: Acadsb

229. RE3185M (reversible)
   2,6-Dimethyl-Trans-2-Heptenoyl Coenzyme A [mitochondrion] + FADH2 [mitochondrion] + 0.16047 prot_A0A140LHL4 [cytoplasm] → 2(S),6-Dimethyl-Heptanoyl Coenzyme A [mitochondrion] + FAD [mitochondrion]
   Genes: Acadsb

230. Alpha-Methylacyl Coenzyme A Racemase
   2(S),6-Dimethyl-Heptanoyl Coenzyme A [mitochondrion] + 0.190221 prot_O09174 [cytoplasm] → 2(R),6-Dimethyl-Heptanoyl Coenzyme A [mitochondrion]
   Genes: Amacr

231. Enoyl Coenzyme A Hydratase
   2,6-Dimethyl-Trans-2-Heptenoyl Coenzyme A [mitochondrion] + H2O [mitochondrion] + 0.00154275 prot_Q8BH95 [cytoplasm] → 3(S)-Hydroxy-2(S),6-Dimethyl-Heptanoyl Coenzyme A [mitochondrion]
   Genes: Echs1

232. 3-Hydroxyacyl Coenzyme A Dehydrogenase
   3(S)-Hydroxy-2(S),6-Dimethyl-Heptanoyl Coenzyme A [mitochondrion] + NAD+ [mitochondrion] + 0.00405221 prot_Q8BMS1 [cytoplasm] → 3-Oxo-(2S)-Methylisocapryloyl Coenzyme A [mitochondrion] + H+ [mitochondrion] + NADH [mitochondrion]
   Genes: Hadha

233. 3-Hydroxyacyl Coenzyme A Dehydrogenase (reversible)
   3-Oxo-(2S)-Methylisocapryloyl Coenzyme A [mitochondrion] + H+ [mitochondrion] + NADH [mitochondrion] + 0.00405221 prot_Q8BMS1 [cytoplasm] → 3(S)-Hydroxy-2(S),6-Dimethyl-Heptanoyl Coenzyme A [mitochondrion] + NAD+ [mitochondrion]
   Genes: Hadha

234. 3-Hydroxyacyl Coenzyme A Dehydrogenase
   3(S)-Hydroxy-2(S),6-Dimethyl-Heptanoyl Coenzyme A [mitochondrion] + NAD+ [mitochondrion] + 0.112645 prot_P51660 [cytoplasm] → 3-Oxo-(2S)-Methylisocapryloyl Coenzyme A [mitochondrion] + H+ [mitochondrion] + NADH [mitochondrion]
   Genes: Hsd17b4

235. 3-Hydroxyacyl Coenzyme A Dehydrogenase (reversible)
   3-Oxo-(2S)-Methylisocapryloyl Coenzyme A [mitochondrion] + H+ [mitochondrion] + NADH [mitochondrion] + 0.112645 prot_P51660 [cytoplasm] → 3(S)-Hydroxy-2(S),6-Dimethyl-Heptanoyl Coenzyme A [mitochondrion] + NAD+ [mitochondrion]
   Genes: Hsd17b4

236. 3-Hydroxyacyl Coenzyme A Dehydrogenase
   3(S)-Hydroxy-2(S),6-Dimethyl-Heptanoyl Coenzyme A [mitochondrion] + NAD+ [mitochondrion] + 0.137958 prot_Q9R0Z4 [cytoplasm] → 3-Oxo-(2S)-Methylisocapryloyl Coenzyme A [mitochondrion] + H+ [mitochondrion] + NADH [mitochondrion]
   Genes: Ehhadh

237. 3-Hydroxyacyl Coenzyme A Dehydrogenase (reversible)
   3-Oxo-(2S)-Methylisocapryloyl Coenzyme A [mitochondrion] + H+ [mitochondrion] + NADH [mitochondrion] + 0.00463447 prot_Q9R0Z4 [cytoplasm] → 3(S)-Hydroxy-2(S),6-Dimethyl-Heptanoyl Coenzyme A [mitochondrion] + NAD+ [mitochondrion]
   Genes: Ehhadh

238. 3-Hydroxyacyl Coenzyme A Dehydrogenase
   3(S)-Hydroxy-2(S),6-Dimethyl-Heptanoyl Coenzyme A [mitochondrion] + NAD+ [mitochondrion] + 0.00526876 prot_Q61425 [cytoplasm] → 3-Oxo-(2S)-Methylisocapryloyl Coenzyme A [mitochondrion] + H+ [mitochondrion] + NADH [mitochondrion]
   Genes: Hadh

239. 3-Hydroxyacyl Coenzyme A Dehydrogenase (reversible)
   3-Oxo-(2S)-Methylisocapryloyl Coenzyme A [mitochondrion] + H+ [mitochondrion] + NADH [mitochondrion] + 0.00526876 prot_Q61425 [cytoplasm] → 3(S)-Hydroxy-2(S),6-Dimethyl-Heptanoyl Coenzyme A [mitochondrion] + NAD+ [mitochondrion]
   Genes: Hadh

240. 3-Hydroxyacyl Coenzyme A Dehydrogenase
   3(S)-Hydroxy-2(S),6-Dimethyl-Heptanoyl Coenzyme A [mitochondrion] + NAD+ [mitochondrion] + 1.87659 prot_A2AFQ2 [cytoplasm] → 3-Oxo-(2S)-Methylisocapryloyl Coenzyme A [mitochondrion] + H+ [mitochondrion] + NADH [mitochondrion]
   Genes: Hsd17b10

241. 3-Hydroxyacyl Coenzyme A Dehydrogenase (reversible)
   3-Oxo-(2S)-Methylisocapryloyl Coenzyme A [mitochondrion] + H+ [mitochondrion] + NADH [mitochondrion] + 1.87659 prot_A2AFQ2 [cytoplasm] → 3(S)-Hydroxy-2(S),6-Dimethyl-Heptanoyl Coenzyme A [mitochondrion] + NAD+ [mitochondrion]
   Genes: Hsd17b10

242. 3-Hydroxyacyl Coenzyme A Dehydrogenase
   3(S)-Hydroxy-2(S),6-Dimethyl-Heptanoyl Coenzyme A [mitochondrion] + NAD+ [mitochondrion] + 0.54371 prot_A0A0G2JER1 [cytoplasm] → 3-Oxo-(2S)-Methylisocapryloyl Coenzyme A [mitochondrion] + H+ [mitochondrion] + NADH [mitochondrion]
   Genes: Hadhb

243. 3-Hydroxyacyl Coenzyme A Dehydrogenase (reversible)
   3-Oxo-(2S)-Methylisocapryloyl Coenzyme A [mitochondrion] + H+ [mitochondrion] + NADH [mitochondrion] + 0.000647794 prot_A0A0G2JER1 [cytoplasm] → 3(S)-Hydroxy-2(S),6-Dimethyl-Heptanoyl Coenzyme A [mitochondrion] + NAD+ [mitochondrion]
   Genes: Hadhb

244. Enoyl Coenzyme A Hydratase (reversible)
   3(S)-Hydroxy-2(S),6-Dimethyl-Heptanoyl Coenzyme A [mitochondrion] + 0.00154275 prot_Q8BH95 [cytoplasm] → 2,6-Dimethyl-Trans-2-Heptenoyl Coenzyme A [mitochondrion] + H2O [mitochondrion]
   Genes: Echs1

245. Enoyl Coenzyme A Hydratase
   2,6-Dimethyl-Trans-2-Heptenoyl Coenzyme A [mitochondrion] + H2O [mitochondrion] + 0.00405221 prot_Q8BMS1 [cytoplasm] → 3(S)-Hydroxy-2(S),6-Dimethyl-Heptanoyl Coenzyme A [mitochondrion]
   Genes: Hadha

246. Enoyl Coenzyme A Hydratase (reversible)
   3(S)-Hydroxy-2(S),6-Dimethyl-Heptanoyl Coenzyme A [mitochondrion] + 0.00405221 prot_Q8BMS1 [cytoplasm] → 2,6-Dimethyl-Trans-2-Heptenoyl Coenzyme A [mitochondrion] + H2O [mitochondrion]
   Genes: Hadha

247. Enoyl Coenzyme A Hydratase
   2,6-Dimethyl-Trans-2-Heptenoyl Coenzyme A [mitochondrion] + H2O [mitochondrion] + 0.00157104 prot_Q9R0Z4 [cytoplasm] → 3(S)-Hydroxy-2(S),6-Dimethyl-Heptanoyl Coenzyme A [mitochondrion]
   Genes: Ehhadh

248. Enoyl Coenzyme A Hydratase (reversible)
   3(S)-Hydroxy-2(S),6-Dimethyl-Heptanoyl Coenzyme A [mitochondrion] + 0.00157104 prot_Q9R0Z4 [cytoplasm] → 2,6-Dimethyl-Trans-2-Heptenoyl Coenzyme A [mitochondrion] + H2O [mitochondrion]
   Genes: Ehhadh

249. Enoyl Coenzyme A Hydratase
   2,6-Dimethyl-Trans-2-Heptenoyl Coenzyme A [mitochondrion] + H2O [mitochondrion] + 0.000219595 prot_A0A0G2JER1 [cytoplasm] → 3(S)-Hydroxy-2(S),6-Dimethyl-Heptanoyl Coenzyme A [mitochondrion]
   Genes: Hadhb

250. Enoyl Coenzyme A Hydratase (reversible)
   3(S)-Hydroxy-2(S),6-Dimethyl-Heptanoyl Coenzyme A [mitochondrion] + 0.000219595 prot_A0A0G2JER1 [cytoplasm] → 2,6-Dimethyl-Trans-2-Heptenoyl Coenzyme A [mitochondrion] + H2O [mitochondrion]
   Genes: Hadhb

251. Acetyl Coenzyme A C-Acyltransferase
   3-Oxo-(2S)-Methylisocapryloyl Coenzyme A [mitochondrion] + CoA [mitochondrion] + 1.53423 prot_Q3UKH3 [cytoplasm] → 4-Methyl-Pentanoyl Coenzyme A [mitochondrion] + Propanoyl Coenzyme A [mitochondrion]
   Genes: Acaa2

252. RE3186M
   4-Methyl-Pentanoyl Coenzyme A [mitochondrion] + FAD [mitochondrion] + 28.9744 prot_Q8BJT5 [cytoplasm] → 4-Methyl-Trans-2-Pentenoyl Coenzyme A [mitochondrion] + FADH2 [mitochondrion]
   Genes: Acadm

253. RE3186M (reversible)
   4-Methyl-Trans-2-Pentenoyl Coenzyme A [mitochondrion] + FADH2 [mitochondrion] + 50.6054 prot_Q8BJT5 [cytoplasm] → 4-Methyl-Pentanoyl Coenzyme A [mitochondrion] + FAD [mitochondrion]
   Genes: Acadm

254. RE3186M
   4-Methyl-Pentanoyl Coenzyme A [mitochondrion] + FAD [mitochondrion] + 71.26 prot_A0A0R4J083 [cytoplasm] → 4-Methyl-Trans-2-Pentenoyl Coenzyme A [mitochondrion] + FADH2 [mitochondrion]
   Genes: Acadl

255. RE3186M (reversible)
   4-Methyl-Trans-2-Pentenoyl Coenzyme A [mitochondrion] + FADH2 [mitochondrion] + 71.26 prot_A0A0R4J083 [cytoplasm] → 4-Methyl-Pentanoyl Coenzyme A [mitochondrion] + FAD [mitochondrion]
   Genes: Acadl

256. RE3186M
   4-Methyl-Pentanoyl Coenzyme A [mitochondrion] + FAD [mitochondrion] + 26.8811 prot_A0A140LHL4 [cytoplasm] → 4-Methyl-Trans-2-Pentenoyl Coenzyme A [mitochondrion] + FADH2 [mitochondrion]
   Genes: Acadsb

257. RE3186M (reversible)
   4-Methyl-Trans-2-Pentenoyl Coenzyme A [mitochondrion] + FADH2 [mitochondrion] + 0.16047 prot_A0A140LHL4 [cytoplasm] → 4-Methyl-Pentanoyl Coenzyme A [mitochondrion] + FAD [mitochondrion]
   Genes: Acadsb

258. Acetyl Coenzyme A C-Acyltransferase (reversible)
   4-Methyl-Pentanoyl Coenzyme A [mitochondrion] + Propanoyl Coenzyme A [mitochondrion] + 0.00205032 prot_Q3UKH3 [cytoplasm] → 3-Oxo-(2S)-Methylisocapryloyl Coenzyme A [mitochondrion] + CoA [mitochondrion]
   Genes: Acaa2

259. Acetyl Coenzyme A C-Acyltransferase
   3-Oxo-(2S)-Methylisocapryloyl Coenzyme A [mitochondrion] + CoA [mitochondrion] + 0.673437 prot_A0A0G2JER1 [cytoplasm] → 4-Methyl-Pentanoyl Coenzyme A [mitochondrion] + Propanoyl Coenzyme A [mitochondrion]
   Genes: Hadhb

260. Acetyl Coenzyme A C-Acyltransferase (reversible)
   4-Methyl-Pentanoyl Coenzyme A [mitochondrion] + Propanoyl Coenzyme A [mitochondrion] + 0.000219595 prot_A0A0G2JER1 [cytoplasm] → 3-Oxo-(2S)-Methylisocapryloyl Coenzyme A [mitochondrion] + CoA [mitochondrion]
   Genes: Hadhb

261. Acetyl Coenzyme A C-Acyltransferase
   3-Oxo-(2S)-Methylisocapryloyl Coenzyme A [mitochondrion] + CoA [mitochondrion] + 0.00405221 prot_Q8BMS1 [cytoplasm] → 4-Methyl-Pentanoyl Coenzyme A [mitochondrion] + Propanoyl Coenzyme A [mitochondrion]
   Genes: Hadha

262. Acetyl Coenzyme A C-Acyltransferase (reversible)
   4-Methyl-Pentanoyl Coenzyme A [mitochondrion] + Propanoyl Coenzyme A [mitochondrion] + 0.00405221 prot_Q8BMS1 [cytoplasm] → 3-Oxo-(2S)-Methylisocapryloyl Coenzyme A [mitochondrion] + CoA [mitochondrion]
   Genes: Hadha

263. Carnitine O-aceyltransferase, mitochondrial (reversible)
   L-Carnitine [mitochondrion] + Propanoyl Coenzyme A [mitochondrion] + 0.195369 prot_H7BX88 [cytoplasm] → CoA [mitochondrion] + O-Propanoylcarnitine [mitochondrion]
   Genes: Crat

264. Carnitine O-aceyltransferase, mitochondrial
   CoA [mitochondrion] + O-Propanoylcarnitine [mitochondrion] + 0.195369 prot_H7BX88 [cytoplasm] → L-Carnitine [mitochondrion] + Propanoyl Coenzyme A [mitochondrion]
   Genes: Crat

265. Carnitine transferase (reversible)
   Adrenoyl Coenzyme A [mitochondrion] + L-Carnitine [mitochondrion] + 0.0132414 prot_A2A8E7 [cytoplasm] → Ocosatetraenoylcarnitine [mitochondrion] + CoA [mitochondrion]
   Genes: Cpt2

266. Carnitine transferase
   Ocosatetraenoylcarnitine [mitochondrion] + CoA [mitochondrion] + 0.0132414 prot_A2A8E7 [cytoplasm] → Adrenoyl Coenzyme A [mitochondrion] + L-Carnitine [mitochondrion]
   Genes: Cpt2

267. Beta oxidation of long chain fatty acid
   Adrenoyl Coenzyme A [mitochondrion] + CoA [mitochondrion] + FAD [mitochondrion] + H2O [mitochondrion] + NAD+ [mitochondrion] + 47.3706 prot_Q8BJT5 [cytoplasm] → Acetyl Coenzyme A [mitochondrion] + Arachidonoyl Coenzyme A [mitochondrion] + FADH2 [mitochondrion] + H+ [mitochondrion] + NADH [mitochondrion]
   Genes: Acadm

268. Acetyl Coenzyme A C-Acyltransferase (reversible)
   Acetyl Coenzyme A [mitochondrion] + Isobutyryl Coenzyme A [mitochondrion] + 1.54188 prot_Q3UKH3 [cytoplasm] → 3-Oxo-4-Methyl-Pentanoyl Coenzyme A [mitochondrion] + CoA [mitochondrion]
   Genes: Acaa2

269. 3-Hydroxyacyl Coenzyme A Dehydrogenase (reversible)
   3-Oxo-4-Methyl-Pentanoyl Coenzyme A [mitochondrion] + H+ [mitochondrion] + NADH [mitochondrion] + 0.00405221 prot_Q8BMS1 [cytoplasm] → 3(S)-Hydroxy-4-Methyl-Pentanoyl Coenzyme A [mitochondrion] + NAD+ [mitochondrion]
   Genes: Hadha

270. 3-Hydroxyacyl Coenzyme A Dehydrogenase
   3(S)-Hydroxy-4-Methyl-Pentanoyl Coenzyme A [mitochondrion] + NAD+ [mitochondrion] + 0.00405221 prot_Q8BMS1 [cytoplasm] → 3-Oxo-4-Methyl-Pentanoyl Coenzyme A [mitochondrion] + H+ [mitochondrion] + NADH [mitochondrion]
   Genes: Hadha

271. 3-Hydroxyacyl Coenzyme A Dehydrogenase (reversible)
   3-Oxo-4-Methyl-Pentanoyl Coenzyme A [mitochondrion] + H+ [mitochondrion] + NADH [mitochondrion] + 0.112645 prot_P51660 [cytoplasm] → 3(S)-Hydroxy-4-Methyl-Pentanoyl Coenzyme A [mitochondrion] + NAD+ [mitochondrion]
   Genes: Hsd17b4

272. 3-Hydroxyacyl Coenzyme A Dehydrogenase
   3(S)-Hydroxy-4-Methyl-Pentanoyl Coenzyme A [mitochondrion] + NAD+ [mitochondrion] + 0.112645 prot_P51660 [cytoplasm] → 3-Oxo-4-Methyl-Pentanoyl Coenzyme A [mitochondrion] + H+ [mitochondrion] + NADH [mitochondrion]
   Genes: Hsd17b4

273. 3-Hydroxyacyl Coenzyme A Dehydrogenase (reversible)
   3-Oxo-4-Methyl-Pentanoyl Coenzyme A [mitochondrion] + H+ [mitochondrion] + NADH [mitochondrion] + 0.00463447 prot_Q9R0Z4 [cytoplasm] → 3(S)-Hydroxy-4-Methyl-Pentanoyl Coenzyme A [mitochondrion] + NAD+ [mitochondrion]
   Genes: Ehhadh

274. 3-Hydroxyacyl Coenzyme A Dehydrogenase
   3(S)-Hydroxy-4-Methyl-Pentanoyl Coenzyme A [mitochondrion] + NAD+ [mitochondrion] + 0.137958 prot_Q9R0Z4 [cytoplasm] → 3-Oxo-4-Methyl-Pentanoyl Coenzyme A [mitochondrion] + H+ [mitochondrion] + NADH [mitochondrion]
   Genes: Ehhadh

275. 3-Hydroxyacyl Coenzyme A Dehydrogenase (reversible)
   3-Oxo-4-Methyl-Pentanoyl Coenzyme A [mitochondrion] + H+ [mitochondrion] + NADH [mitochondrion] + 0.00526876 prot_Q61425 [cytoplasm] → 3(S)-Hydroxy-4-Methyl-Pentanoyl Coenzyme A [mitochondrion] + NAD+ [mitochondrion]
   Genes: Hadh

276. 3-Hydroxyacyl Coenzyme A Dehydrogenase
   3(S)-Hydroxy-4-Methyl-Pentanoyl Coenzyme A [mitochondrion] + NAD+ [mitochondrion] + 0.00526876 prot_Q61425 [cytoplasm] → 3-Oxo-4-Methyl-Pentanoyl Coenzyme A [mitochondrion] + H+ [mitochondrion] + NADH [mitochondrion]
   Genes: Hadh

277. 3-Hydroxyacyl Coenzyme A Dehydrogenase (reversible)
   3-Oxo-4-Methyl-Pentanoyl Coenzyme A [mitochondrion] + H+ [mitochondrion] + NADH [mitochondrion] + 1.87659 prot_A2AFQ2 [cytoplasm] → 3(S)-Hydroxy-4-Methyl-Pentanoyl Coenzyme A [mitochondrion] + NAD+ [mitochondrion]
   Genes: Hsd17b10

278. 3-Hydroxyacyl Coenzyme A Dehydrogenase
   3(S)-Hydroxy-4-Methyl-Pentanoyl Coenzyme A [mitochondrion] + NAD+ [mitochondrion] + 1.87659 prot_A2AFQ2 [cytoplasm] → 3-Oxo-4-Methyl-Pentanoyl Coenzyme A [mitochondrion] + H+ [mitochondrion] + NADH [mitochondrion]
   Genes: Hsd17b10

279. 3-Hydroxyacyl Coenzyme A Dehydrogenase (reversible)
   3-Oxo-4-Methyl-Pentanoyl Coenzyme A [mitochondrion] + H+ [mitochondrion] + NADH [mitochondrion] + 0.000647794 prot_A0A0G2JER1 [cytoplasm] → 3(S)-Hydroxy-4-Methyl-Pentanoyl Coenzyme A [mitochondrion] + NAD+ [mitochondrion]
   Genes: Hadhb

280. 3-Hydroxyacyl Coenzyme A Dehydrogenase
   3(S)-Hydroxy-4-Methyl-Pentanoyl Coenzyme A [mitochondrion] + NAD+ [mitochondrion] + 0.54371 prot_A0A0G2JER1 [cytoplasm] → 3-Oxo-4-Methyl-Pentanoyl Coenzyme A [mitochondrion] + H+ [mitochondrion] + NADH [mitochondrion]
   Genes: Hadhb

281. Acetyl Coenzyme A C-Acyltransferase
   3-Oxo-4-Methyl-Pentanoyl Coenzyme A [mitochondrion] + CoA [mitochondrion] + 1.53423 prot_Q3UKH3 [cytoplasm] → Acetyl Coenzyme A [mitochondrion] + Isobutyryl Coenzyme A [mitochondrion]
   Genes: Acaa2

282. Acetyl Coenzyme A C-Acyltransferase (reversible)
   Acetyl Coenzyme A [mitochondrion] + Isobutyryl Coenzyme A [mitochondrion] + 0.408081 prot_A0A0G2JER1 [cytoplasm] → 3-Oxo-4-Methyl-Pentanoyl Coenzyme A [mitochondrion] + CoA [mitochondrion]
   Genes: Hadhb

283. Acetyl Coenzyme A C-Acyltransferase
   3-Oxo-4-Methyl-Pentanoyl Coenzyme A [mitochondrion] + CoA [mitochondrion] + 0.673437 prot_A0A0G2JER1 [cytoplasm] → Acetyl Coenzyme A [mitochondrion] + Isobutyryl Coenzyme A [mitochondrion]
   Genes: Hadhb

284. Acetyl Coenzyme A C-Acyltransferase (reversible)
   Acetyl Coenzyme A [mitochondrion] + Isobutyryl Coenzyme A [mitochondrion] + 0.00405221 prot_Q8BMS1 [cytoplasm] → 3-Oxo-4-Methyl-Pentanoyl Coenzyme A [mitochondrion] + CoA [mitochondrion]
   Genes: Hadha

285. Acetyl Coenzyme A C-Acyltransferase
   3-Oxo-4-Methyl-Pentanoyl Coenzyme A [mitochondrion] + CoA [mitochondrion] + 0.00405221 prot_Q8BMS1 [cytoplasm] → Acetyl Coenzyme A [mitochondrion] + Isobutyryl Coenzyme A [mitochondrion]
   Genes: Hadha

286. Enoyl Coenzyme A Hydratase (reversible)
   3(S)-Hydroxy-4-Methyl-Pentanoyl Coenzyme A [mitochondrion] + 0.00154275 prot_Q8BH95 [cytoplasm] → 4-Methyl-Trans-2-Pentenoyl Coenzyme A [mitochondrion] + H2O [mitochondrion]
   Genes: Echs1

287. Enoyl Coenzyme A Hydratase
   4-Methyl-Trans-2-Pentenoyl Coenzyme A [mitochondrion] + H2O [mitochondrion] + 0.00154275 prot_Q8BH95 [cytoplasm] → 3(S)-Hydroxy-4-Methyl-Pentanoyl Coenzyme A [mitochondrion]
   Genes: Echs1

288. Enoyl Coenzyme A Hydratase (reversible)
   3(S)-Hydroxy-4-Methyl-Pentanoyl Coenzyme A [mitochondrion] + 0.00405221 prot_Q8BMS1 [cytoplasm] → 4-Methyl-Trans-2-Pentenoyl Coenzyme A [mitochondrion] + H2O [mitochondrion]
   Genes: Hadha

289. Enoyl Coenzyme A Hydratase
   4-Methyl-Trans-2-Pentenoyl Coenzyme A [mitochondrion] + H2O [mitochondrion] + 0.00405221 prot_Q8BMS1 [cytoplasm] → 3(S)-Hydroxy-4-Methyl-Pentanoyl Coenzyme A [mitochondrion]
   Genes: Hadha

290. Enoyl Coenzyme A Hydratase (reversible)
   3(S)-Hydroxy-4-Methyl-Pentanoyl Coenzyme A [mitochondrion] + 0.00157104 prot_Q9R0Z4 [cytoplasm] → 4-Methyl-Trans-2-Pentenoyl Coenzyme A [mitochondrion] + H2O [mitochondrion]
   Genes: Ehhadh

291. Enoyl Coenzyme A Hydratase
   4-Methyl-Trans-2-Pentenoyl Coenzyme A [mitochondrion] + H2O [mitochondrion] + 0.00157104 prot_Q9R0Z4 [cytoplasm] → 3(S)-Hydroxy-4-Methyl-Pentanoyl Coenzyme A [mitochondrion]
   Genes: Ehhadh

292. Enoyl Coenzyme A Hydratase (reversible)
   3(S)-Hydroxy-4-Methyl-Pentanoyl Coenzyme A [mitochondrion] + 0.000219595 prot_A0A0G2JER1 [cytoplasm] → 4-Methyl-Trans-2-Pentenoyl Coenzyme A [mitochondrion] + H2O [mitochondrion]
   Genes: Hadhb

293. Enoyl Coenzyme A Hydratase
   4-Methyl-Trans-2-Pentenoyl Coenzyme A [mitochondrion] + H2O [mitochondrion] + 0.000219595 prot_A0A0G2JER1 [cytoplasm] → 3(S)-Hydroxy-4-Methyl-Pentanoyl Coenzyme A [mitochondrion]
   Genes: Hadhb

294. Arachidonic acid transport into the mitochondria (reversible)
   Arachidonoyl Coenzyme A [mitochondrion] + L-Carnitine [mitochondrion] + 0.0132414 prot_A2A8E7 [cytoplasm] → C20:4 Carnitine [mitochondrion] + CoA [mitochondrion]
   Genes: Cpt2

295. Arachidonic acid transport into the mitochondria
   C20:4 Carnitine [mitochondrion] + CoA [mitochondrion] + 0.0132414 prot_A2A8E7 [cytoplasm] → Arachidonoyl Coenzyme A [mitochondrion] + L-Carnitine [mitochondrion]
   Genes: Cpt2

296. Beta oxidation of long chain fatty acid
   Arachidonoyl Coenzyme A [mitochondrion] + 9 CoA [mitochondrion] + 5 FAD [mitochondrion] + 9 H2O [mitochondrion] + 9 NAD+ [mitochondrion] + 516.832 prot_Q07417 [cytoplasm] → 10 Acetyl Coenzyme A [mitochondrion] + 5 FADH2 [mitochondrion] + 9 H+ [mitochondrion] + 9 NADH [mitochondrion]
   Genes: Acads

297. Beta oxidation of long chain fatty acid
   Arachidonoyl Coenzyme A [mitochondrion] + 9 CoA [mitochondrion] + 5 FAD [mitochondrion] + 9 H2O [mitochondrion] + 9 NAD+ [mitochondrion] + 19.3689 prot_Q8BJT5 [cytoplasm] → 10 Acetyl Coenzyme A [mitochondrion] + 5 FADH2 [mitochondrion] + 9 H+ [mitochondrion] + 9 NADH [mitochondrion]
   Genes: Acadm

298. Acyl Coenzyme A Oxidase
   Arachidonoyl Coenzyme A [mitochondrion] + Oxygen [mitochondrion] + 5.60607 prot_A2A848 [cytoplasm] → 2-Trans-Cis,Cis,Cis,Cis-4,8,11,14-Eicosapentaenoyl Coenzyme A [mitochondrion] + Hydrogen Peroxide [mitochondrion]
   Genes: Acox1

299. Carnitine transferase (reversible)
   Arachidoyl Coenzyme A [mitochondrion] + L-Carnitine [mitochondrion] + 0.0132414 prot_A2A8E7 [cytoplasm] → Eicosanoylcarnitine [mitochondrion] + CoA [mitochondrion]
   Genes: Cpt2

300. Carnitine transferase
   Eicosanoylcarnitine [mitochondrion] + CoA [mitochondrion] + 0.0132414 prot_A2A8E7 [cytoplasm] → Arachidoyl Coenzyme A [mitochondrion] + L-Carnitine [mitochondrion]
   Genes: Cpt2

301. Beta oxidation of long chain fatty acid
   Arachidoyl Coenzyme A [mitochondrion] + CoA [mitochondrion] + FAD [mitochondrion] + H2O [mitochondrion] + NAD+ [mitochondrion] + 516.832 prot_Q07417 [cytoplasm] → Acetyl Coenzyme A [mitochondrion] + FADH2 [mitochondrion] + H+ [mitochondrion] + NADH [mitochondrion] + Stearoyl Coenzyme A (N-C18:0 Coenzyme A) [mitochondrion]
   Genes: Acads

302. Carnitine O-stearoyl transferase (reversible)
   L-Carnitine [mitochondrion] + 0.0132414 prot_A2A8E7 [cytoplasm] + Stearoyl Coenzyme A (N-C18:0 Coenzyme A) [mitochondrion] → CoA [mitochondrion] + O-Octadecanoyl-R-Carnitine [mitochondrion]
   Genes: Cpt2

Subsystem: Fatty acid oxidation